1262790.0 (lanl/friendlyNets): D-Glutamine and D-glutamate metabolism
Organism: Clostridium sp. CAG:277
3 reactions and 3 genes.
The model file names no subsystems; reactions are grouped by the subsystem or pathway that their identifiers have in BiGG, VMH, KEGG or MetaCyc, so a group may be only a fragment of its pathway.

1. UDP-N-acetylmuramate:L-alanine ligase (ADP-forming) (rxn02286_c0), EC 6.3.2.8
   UDP-MurNAc + ATP + L-Alanine => UDP-N-acetylmuramoyl-L-alanine + ADP + Phosphate + H+  (cytosol)
   Genes: CDE68366.1

2. UDP-N-acetylmuramoyl-L-alanine:D-glutamate ligase(ADP-forming) (rxn02008_c0), EC 6.3.2.9
   ATP + D-Glutamate + UDP-N-acetylmuramoyl-L-alanine => ADP + Phosphate + H+ + UDP-N-acetylmuramoyl-L-alanyl-D-glutamate  (cytosol)
   Genes: CDE69966.1

3. glutamate racemase (rxn00193_c0), EC 5.1.1.3
   L-Glutamate <=> D-Glutamate  (cytosol)
   Genes: CDE69743.1

Genes: CDE68366.1, CDE69966.1, CDE69743.1